Secondary transporters in an organism or community that the file does not name
Subsystem of SRR9219846.asm1 (Gibbons-Lab/2021_microbiome_course_data), a genome-scale metabolic model of an organism or community that the file does not name. It holds 8 reactions and 10 genes.
The model file names no subsystems; reactions are grouped by the subsystem or pathway that their identifiers have in BiGG, VMH, KEGG or MetaCyc, so a group may be only a fragment of its pathway.

- Calcium [cytosol] + Sodium [extracellular space] <=> Calcium [extracellular space] + Sodium [cytosol]. CAt6, encoded by k141_279_27.
- 2-Dehydro-3-deoxy-D-gluconate [extracellular space] + H+ [extracellular space] => 2-Dehydro-3-deoxy-D-gluconate [cytosol] + H+ [cytosol]. 2-dehydro-3-deoxy-D-gluconate transport via proton symport, reversible, encoded by k141_230_11.
- Beta D-Galactose [extracellular space] + H+ [extracellular space] => Beta D-Galactose [cytosol] + H+ [cytosol]. GALt2_3, no gene assigned.
- H+ [extracellular space] + Sodium [extracellular space] => H+ [cytosol] + Sodium [cytosol]. NAt6, encoded by k141_130_9 or k141_23_25.
- H+ [extracellular space] + D-Sorbitol [extracellular space] => H+ [cytosol] + D-Sorbitol [cytosol]. D sorbitol transport in via proton symport, encoded by k141_226_2.
- Uracil [extracellular space] + Xanthine [extracellular space] => Uracil [cytosol] + Xanthine [cytosol]. XANt3, encoded by k141_212_33.
- L-Aspartate [extracellular space] + Sodium [extracellular space] => L-Aspartate [cytosol] + Sodium [cytosol]. Major Facilitator(MFS) TCDB:2.A.18.6.3, encoded by k141_116_12 or k141_133_37 or k141_37_127.
- Sodium [extracellular space] + Phosphate [extracellular space] => Sodium [cytosol] + Phosphate [cytosol]. Major Facilitator(MFS) TCDB:2.A.1.14.6, encoded by k141_26_9.

Genes: k141_279_27, k141_230_11, k141_130_9, k141_23_25, k141_226_2, k141_212_33, k141_116_12, k141_133_37, k141_37_127, k141_26_9